Biotin metabolism in Microbulbifer mangrovi
Subsystem of 927787.3 (emmamglass/ProbioticsAndWomensHealth), a genome-scale metabolic model of Microbulbifer mangrovi. It holds 7 reactions and 8 genes.
The model file names no subsystems; reactions are grouped by the subsystem or pathway that their identifiers have in BiGG, VMH, KEGG or MetaCyc, so a group may be only a fragment of its pathway.
Identifiers like frf:LO80_01280 are KEGG genes, often of other species, which seem to stand in for this genome's matching genes.

reaction | equation | compartment | EC | gene rule | PMID
rxn16573_c: Pimelyl-[Acyl-Carrier Protein] Methyl Ester Hydrolase | O-[S-(6-methoxycarbonylhexanoyl)pantetheine-4'-phosphoryl]-L-serine(1-) residue + H2O ⇌ 7-Hydroxy-7-oxoheptanoyl-[acyl-carrier protein] + Methanol | cytosol | 3.1.1.85 | frf:LO80_01280 or psos:POS17_3110 | -
rxn02297_c: 6-Carboxyhexanoyl-Coa:L-Alanine C-Carboxyhexanoyltransferase (Decarboxylating) | Pimeloyl-CoA + L-Alanine + H+ ⇌ 8-Amino-7-oxononanoate + CoA + CO2 | cytosol | 2.3.1.47 | maga:Mag101_16245 | -
rxn27779_c: 7,8-diaminonanoate transaminase | S-Adenosyl-L-methionine + 8-Amino-7-oxononanoate ⇌ S-Adenosyl-4-methylthio-2-oxobutanoate + 7-8-Diaminononanoate | cytosol | 2.6.1.62 | mhyd:GTQ55_05565 | -
rxn27785_c: 7,8-Diaminononanoate:carbon-dioxide cyclo-ligase | 7-8-Diaminononanoate + ATP + CO2 → Dethiobiotin + ADP + Phosphate + 3 H+ | cytosol | 6.3.3.3 | mhyd:GTQ55_01925 or sgl:SG1466 | -
rxn16385_c: S-Adenosyl-L-Methionine:Malonyl-Coa O-Methyltransferase | S-Adenosyl-L-methionine + Malonyl-CoA ⇌ Malonyl-CoA methyl ester + S-Adenosyl-homocysteine | cytosol | 2.1.1.197 | mhyd:GTQ55_02090 | -
rxn00792_c: Biotin:CoA ligase (AMP-forming) | BIOT + ATP → Biotinyl-5-AMP + PPi | cytosol | 6.2.1.11, 6.3.4.10, 6.3.4.11 | mhyd:GTQ55_14870 | -
rxn06864_c: Biotinyl-5'-AMP:apo-[carboxylase] ligase (AMP-forming) | Apo-[carboxylase] + Biotinyl-5-AMP ⇌ AMP + 2 H+ + Holo-[carboxylase] | cytosol | 6.3.4.10, 6.3.4.11, 6.3.4.15 | mhyd:GTQ55_14870 | -